One subsystem of bin66.mdl (vicru93/Community-scale-metabolic-modelling-in-AD), a genome-scale metabolic model of an organism or community that the file does not name: 3 reactions and 6 genes.
The model file names no subsystems; reactions are grouped by the subsystem or pathway that their identifiers have in BiGG, VMH, KEGG or MetaCyc, so a group may be only a fragment of its pathway.

reaction | equation | compartment | EC | gene rule | PMID
1D-myo-Inositol 1-phosphate phosphohydrolase | H2O + Inositol 1-phosphate -> Phosphate + L-Inositol | cytosol | 3.1.3.25 | A12_bin66_Anotacion_Arquea.CDS.73_mRNA and A12_bin66_Anotacion_Arquea.CDS.73 and A12_bin66_Anotacion_Arquea.CDS.1765 and A12_bin66_Anotacion_Arquea.CDS.1765_mRNA | -
myo-Inositol-1-phosphate synthase | Inositol 1-phosphate <-> D-glucose-6-phosphate | cytosol | - | A12_bin66_Anotacion_Arquea.CDS.804 and A12_bin66_Anotacion_Arquea.CDS.804_mRNA | -
1D-myo-Inositol 4-phosphate phosphohydrolase | H2O + Inositol 4-phosphate -> Phosphate + L-Inositol | cytosol | 3.1.3.25 | A12_bin66_Anotacion_Arquea.CDS.73_mRNA and A12_bin66_Anotacion_Arquea.CDS.73 and A12_bin66_Anotacion_Arquea.CDS.1765 and A12_bin66_Anotacion_Arquea.CDS.1765_mRNA | -

Genes: A12_bin66_Anotacion_Arquea.CDS.73_mRNA, A12_bin66_Anotacion_Arquea.CDS.73, A12_bin66_Anotacion_Arquea.CDS.1765, A12_bin66_Anotacion_Arquea.CDS.1765_mRNA, A12_bin66_Anotacion_Arquea.CDS.804, A12_bin66_Anotacion_Arquea.CDS.804_mRNA

Subsystem: Inositol phosphate metabolism